De Novo Triacylglycerol Biosynthesis TG(a-25:0/i-22:0/i-13:0) (SMP0039566, PW040470)

Organism: Homo sapiens
Category: Metabolite Pathway / Metabolic

Description
A triglyceride (TG, triacylglycerol, TAG, or triacylglyceride) is an ester derived from glycerol and three fatty acids. Triglycerides are the main constituents of body fat in humans and other animals, as well as vegetable fat. They are also present in the blood to enable the bidirectional transference of adipose fat and blood glucose from the liver, and are a major component of human skin oils. (Wikipedia) De novo biosynthesis of triglycerides is also known as the phosphatidic acid pathway, and it is mainly associated with the liver and adipose tissue. All membrane-localized enzymes are coloured dark green in the image. First, dihydroxyacetone phosphate (or glycerone phosphate) from glycolysis is used by the cytosolic enzyme glycerol-3-phosphate dehydrogenase [NAD(+)] to synthesize sn-glycerol 3-phosphate. Second, the mitochondrial outer membrane enzyme glycerol-3-phosphate acyltransferase esterifies an acyl-group to the sn-1 position of sn-glycerol 3-phosphate to form 1-acyl-sn-glycerol 3-phosphate (lysophosphatidic acid or LPA). The next three steps are localized to the endoplasmic reticulum membrane. The enzyme 1-acyl-sn-glycerol-3-phosphate acyltransferase converts LPA into phosphatidic acid (1,2-diacyl-sn-glycerol 3-phosphate) by esterifying an acyl-group to the sn-2 position of the glycerol backbone. Next, magnesium-dependent phosphatidate phosphatase catalyzes the conversion of phosphatidic acid into diacylglycerol. Last, the enzyme diacylglycerol O-acyltransferase synthesizes triacylglycerol from diacylglycerol and a fatty acyl-CoA.

Proteins
Glycerol-3-phosphate acyltransferase 1, mitochondrial (GPAM, Q9HCL2); Glycerol-3-phosphate dehydrogenase [NAD(+)], cytoplasmic (GPD1, P21695); 1-acyl-sn-glycerol-3-phosphate acyltransferase alpha (AGPAT1, Q99943); Diacylglycerol O-acyltransferase 1 (DGAT1, O75907); Phosphatidate phosphatase LPIN1 (LPIN1, Q14693)

Metabolites
Anteisopentacosanoyl-CoA; Coenzyme A; DG(a-25:0/i-22:0/0:0); Dihydroxyacetone phosphate; Glycerol 3-phosphate; Hydrogen Ion; Isodocosanoyl-CoA; Isotridecanoyl-CoA; LPA(a-25:0/0:0); NAD; NADH; PA(a-25:0/i-22:0); Phosphate; TG(a-25:0/i-22:0/i-13:0); Water

Steps
1. NADH + Dihydroxyacetone phosphate + Hydrogen Ion => NAD + Glycerol 3-phosphate; catalyst: Glycerol-3-phosphate dehydrogenase [NAD(+)], cytoplasmic (GPD1)
2. Anteisopentacosanoyl-CoA + Glycerol 3-phosphate => Coenzyme A + LPA(a-25:0/0:0); catalyst: Glycerol-3-phosphate acyltransferase 1, mitochondrial (GPAM)
3. LPA(a-25:0/0:0) + Isodocosanoyl-CoA => Coenzyme A + PA(a-25:0/i-22:0); catalyst: 1-acyl-sn-glycerol-3-phosphate acyltransferase alpha (AGPAT1)
4. Water + PA(a-25:0/i-22:0) => DG(a-25:0/i-22:0/0:0) + Phosphate; catalyst: Phosphatidate phosphatase LPIN1 (LPIN1)
5. DG(a-25:0/i-22:0/0:0) + Isotridecanoyl-CoA => Coenzyme A + TG(a-25:0/i-22:0/i-13:0); catalyst: Diacylglycerol O-acyltransferase 1 (DGAT1)

Linked pathways
Glycolysis via Dihydroxyacetone phosphate

References
PMID 18238778, PMID 21873652, PMID 16214399, PMID 8944226, PMID 24549054, PMID 7772607, PMID 14702039, PMID 17974005